One subsystem of AGORA 1.03 Neisseria elongata subsp. glycolytica ATCC 29315, a genome-scale metabolic model of Neisseria elongata subsp. glycolytica ATCC 29315: 3 reactions and 3 genes.

- 2 H+ + 2 superoxide → Hydrogen peroxide + O2 in the cytosol. Superoxide Dismutase (EC 1.15.1.1), encoded by g.2182.peg.2647.
- Hydrogen peroxide + Reduced thioredoxin → 2 H2O + Oxidized thioredoxin in the cytosol. hydrogen peroxide reductase (thioredoxin) (EC 1.11.1.15, 1.11.1.16), encoded by g.2182.peg.2569.
- 2 Hydrogen peroxide → 2 H2O + O2 in the cytosol. Hydrogen-Peroxide:Hydrogen-Peroxide Oxidoreductase Ec:1.11.1.6, encoded by g.2182.peg.1290 or g.2182.peg.1290.

Genes: g.2182.peg.2647, g.2182.peg.2569, g.2182.peg.1290

Subsystem: ROS detoxification